AGORA2 Escherichia coli KTE48: Aminosugar metabolism
Organism: Escherichia coli KTE48
20 reactions and 36 genes.

- N,N-diacetylchitobiose + Water <=> 2 N-acetyl-D-glucosamine in the cytosol. Hexosaminidase (EC 3.2.1.52), encoded by WP_000529331.1. MetaNetX MNXR5635.
- UDP-glucosamine <=> UDP-galactosamine in the cytosol. UDPglucosamine 4-epimerase, encoded by A1S5_RS08570 or WP_001265438.1 or A1S5_RS15265.
- ATP + D-Glucosamine => ADP + D-Glucosamine 6-phosphate + proton in the cytosol. Hexokinase (D-Glucosamine:ATP) (EC 2.7.1.1, 2.7.1.8), encoded by A1S5_RS07975 or WP_001208134.1. Rhea 10951; KEGG R01961; MetaNetX MNXR100613.
- D-Glucosamine 6-phosphate + Water => D-Fructose 6-phosphate + Ammonium in the cytosol. Glucosamine-6-Phosphate Deaminase (EC 3.5.99.6), encoded by WP_001237072.1 or WP_000766899.1 or A1S5_RS15620. Rhea 12175; KEGG R00765; MetaNetX MNXR99905.
- D-Fructose 6-phosphate + L-glutamine => D-Glucosamine 6-phosphate + L-glutamate in the cytosol. Glutamine-Fructose-6-Phosphate Transaminase (EC 2.6.1.16), encoded by 1182655.3.4883.peg. MetaNetX MNXR100107.
- N-acetyl-D-glucosamine 6-phosphate(2-) <=> N-Acetyl-D-glucosamine 1-phosphate in the cytosol. Phosphoacetylglucosamine Mutase (EC 5.4.2.3), encoded by A1S5_RS19245 or WP_000090593.1 or WP_000816471.1. MetaNetX MNXR95250.
- N-Acetyl-D-glucosamine 1-phosphate + proton + UTP => Diphosphate + UDP-N-acetyl-alpha-D-glucosamine(2-) in the cytosol. UDP-N-Acetylglucosamine Diphosphorylase (EC 2.7.7.23), encoded by 1182655.3.4884_5_4.peg. MetaNetX MNXR105033.
- UDP-N-acetyl-alpha-D-glucosamine(2-) <=> UDP-N-acetyl-D-mannosamine in the cytosol. UDP-N-acetylglucosamine 2-epimerase (EC 5.1.3.14), encoded by WP_000866673.1 or A1S5_RS08595 or WP_000723247.1 or A1S5_RS22335. MetaNetX MNXR55976.
- Water + 2 Nicotinamide adenine dinucleotide + UDP-N-acetyl-D-mannosamine => 3 proton + 2 Nicotinamide adenine dinucleotide - reduced + UDP-N-acetyl-D-mannosaminouronate in the cytosol. UDP-N-acetyl-D-mannosamine oxidoreductase (EC 1.1.1.336), encoded by WP_000006625.1 or A1S5_RS22330. MetaNetX MNXR55975.
- Water + UDP-N-acetyl-alpha-D-glucosamine(2-) <=> N-acetyl-D-mannosamine + proton + UDP in the cytosol. UDP-N-acetyl-D-glucosamine 2-epimerase (Hydrolysis) (EC 3.2.1.183, 5.1.3.14, 5.1.3.7), encoded by A1S5_RS22335 or WP_000723247.1 or WP_000866673.1 or A1S5_RS08595. KEGG R00414; MetaNetX MNXR105025.
- N-acetyl-D-mannosamine + Water + Phosphoenolpyruvate => N-acetylneuraminate + hydrogenphosphate in the cytosol. N-acetylneuraminate synthase (EC 2.5.1.56, 4.1.3.19), encoded by A1S5_RS08585 or WP_001034031.1. MetaNetX MNXR26433.
- N-acetylneuraminate => N-acetyl-D-mannosamine + Pyruvate in the cytosol. N-Acetylneuraminate lyase (EC 4.1.3.3), encoded by (A1S5_RS02790 or WP_000224714.1) or (A1S5_RS02790 or WP_000224714.1). Rhea 23299; KEGG R01811; MetaNetX MNXR95296.
- N-acetyl-D-mannosamine + ATP => N-acetyl-D-mannosamine 6-phosphate(2-) + ADP + proton in the cytosol. N-Acetyl-D-Mannosamine Kinase (EC 2.7.1.60), encoded by WP_000209017.1 or A1S5_RS02805. Rhea 25256; KEGG R02705; MetaNetX MNXR95805.
- N-acetyl-D-mannosamine 6-phosphate(2-) <=> N-acetyl-D-glucosamine 6-phosphate(2-) in the cytosol. N-acetylmannosamine 6-phosphate epimerase (EC 5.1.3.9), encoded by A1S5_RS02800. MetaNetX MNXR81674.
- N-acetyl-D-glucosamine 6-phosphate(2-) + Water => Acetate + D-Glucosamine 6-phosphate in the cytosol. N-Acetylglucosamine-6-Phosphate Deacetylase (EC 3.5.1.25), encoded by WP_001307408.1 or WP_000271153.1 or A1S5_RS15625. Rhea 22939; KEGG R02059; MetaNetX MNXR95528.
- N-acetyl-D-mannosamine + hydrogenphosphate <=> N-acetyl-D-mannosamine 6-phosphate(2-) + Water in the cytosol. N-Acetyl-D-mannosamine 6-phosphate hydrolase, encoded by WP_001307855.1.
- N-acetylneuraminate + CTP => CMP-N-acetyl-beta-neuraminate(2-) + Diphosphate in the cytosol. CMP Sialic Acid Synthase (EC 2.7.7.43), encoded by A1S5_RS08590. MetaNetX MNXR68555.
- UDP-N-acetyl-alpha-D-glucosamine(2-) <=> UDP-N-acetyl-D-galactosamine(2-) in the cytosol. UDP-N-Acetylglucosamine 4-Epimerase (EC 5.1.3.7), encoded by A1S5_RS15265 or (A1S5_RS15265 or A1S5_RS08570 or WP_001265438.1). MetaNetX MNXR55978.
- (R)-3-Hydroxytetradecanoyl-[acyl-carrier protein] + UDP-N-acetyl-alpha-D-glucosamine(2-) <=> acyl carrier protein + UDP-3-O-(3-hydroxytetradecanoyl)-N-acetylglucosamine in the cytosol. UDP-N-acetylglucosamine acyltransferase (EC 2.3.1.129), encoded by WP_000565966.1 or A1S5_RS18290. MetaNetX MNXR38095.
- Phosphoenolpyruvate + UDP-N-acetyl-alpha-D-glucosamine(2-) <=> hydrogenphosphate + UDP-N-acetyl-3-O-(1-carboxyvinyl)-D-glucosamine in the cytosol. UDP-N-acetylglucosamine 1-carboxyvinyltransferase (EC 2.5.1.7), encoded by WP_000357259.1 or A1S5_RS02945. MetaNetX MNXR55980.